Phenylalanine metabolism in an organism or community that the file does not name
Subsystem of SRR9220350.asm1 (Gibbons-Lab/2021_microbiome_course_data), a genome-scale metabolic model of an organism or community that the file does not name. It holds 3 reactions and 7 genes.
The model file names no subsystems; reactions are grouped by the subsystem or pathway that their identifiers have in BiGG, VMH, KEGG or MetaCyc, so a group may be only a fragment of its pathway.

- H2O + O2 + Phenethylamine -> Hydrogen peroxide + Ammonium + Phenylacetaldehyde in the cytosol. Phenethylamine oxidase (EC 1.4.3.21, 1.4.3.22, 1.4.3.4, 1.4.3.6), encoded by k141_149_12.
- Hydrogen + O2 + Phenylacetyl-CoA -> 1,2-Dihydroxy-1,2-dihydrophenylacetyl-CoA in the cytosol. Phenylacetyl-CoA oxygenase/reductase, encoded by k141_149_10 and k141_149_6 and k141_149_7 and k141_149_8 and k141_149_9.
- FAD + H2O + D-phenylalanine + 2 H+ -> FADH2 + Ammonium + Phenylpyruvate in the cytosol. D Amino acid dehydrogenase  phe D, encoded by k141_13_74.

Genes: k141_149_12, k141_149_10, k141_149_6, k141_149_7, k141_149_8, k141_149_9, k141_13_74